blankName (saracardoso/Metabolic_Models): Biopterin metabolism
Organism: Homo sapiens
27 reactions and 12 genes.

1. MAR04160, EC 3.5.4.16
   GTP + H2O => 6-[(1S,2R)-1,2-dihydroxy-3-triphosphooxypropyl]-7,8-dihydropterin + formate + H+  (cytosol)
   Genes: GCH1
   Evidence: PMID 10727395

2. MAR04163, EC 4.2.3.12
   6-[(1S,2R)-1,2-dihydroxy-3-triphosphooxypropyl]-7,8-dihydropterin => 6-pyruvoyltetrahydropterin + triphosphate  (cytosol)
   Genes: PTS
   Evidence: PMID 7493990

3. MAR04165, EC 1.1.1.153
   6-pyruvoyltetrahydropterin + 2 H+ + 2 NADPH <=> 2 NADP+ + tetrahydrobiopterin  (cytosol)
   Genes: SPR

4. MAR04523, EC 1.5.1.34
   dihydrobiopterin + H+ + NADPH <=> NADP+ + tetrahydrobiopterin  (cytosol)
   Genes: QDPR
   Evidence: PMID 7317032

5. L-Tryptophan, Tetrahydrobiopterin:Oxygen Oxidoreductase (5-Hydroxylating) (MAR02119), EC 1.14.16.4
   O2 + tetrahydrobiopterin + tryptophan => 5-hydroxy-L-tryptophan + dihydrobiopterin + H2O  (cytosol)
   Genes: TPH1 or TPH2 Closed in the default model.

6. MAR08740
   5-methyl-THF + dihydrobiopterin => 5,10-methylene-THF + H+ + tetrahydrobiopterin  (cytosol) Closed in the default model.

7. MAR04166, EC 1.1.1.153, 1.1.1.220
   6-pyruvoyltetrahydropterin + H+ + NADPH => 6-lactoyl-5,6,7,8-tetrahydropterin + NADP+  (cytosol)
   Genes: SPR
   Evidence: PMID 1883349, 2511841 Closed in the default model.

8. MAR04167, EC 1.1.1.153
   6-lactoyl-5,6,7,8-tetrahydropterin + H+ + NADPH => NADP+ + tetrahydrobiopterin  (cytosol)
   Genes: SPR
   Evidence: PMID 1883349 Closed in the default model.

9. MAR04816, EC 3.1.3.1
   6-[(1S,2R)-1,2-dihydroxy-3-triphosphooxypropyl]-7,8-dihydropterin + 3 H2O => dihydroneopterin + 2 H+ + 3 Pi  (cytosol)
   Genes: ALPL or ALPP or ALPG or ALPI
   Evidence: PMID 1730777 Closed in the default model.

10. MAR04817, EC 3.5.4.16
   2,5-diamino-6-(5-triphosphoryl-3,4-trihydroxy-2-oxopentyl)-amino-4-oxopyrimidine <=> 6-[(1S,2R)-1,2-dihydroxy-3-triphosphooxypropyl]-7,8-dihydropterin + H2O  (cytosol)
   Genes: GCH1
   Evidence: PMID 10727395

11. MAR04833, EC 3.5.4.16
   2,5-diaminopyrimidine nucleoside triphosphate + formate + H+ <=> formamidopyrimidine nucleoside triphosphate + H2O  (cytosol)
   Genes: GCH1
   Evidence: PMID 10727395

12. MAR04162, EC 3.5.4.16
   GTP + H2O => 6-[(1S,2R)-1,2-dihydroxy-3-triphosphooxypropyl]-7,8-dihydropterin + formate + H+  (nucleus)
   Genes: GCH1
   Evidence: PMID 10727395

13. MAR04818, EC 3.5.4.16
   2,5-diamino-6-(5-triphosphoryl-3,4-trihydroxy-2-oxopentyl)-amino-4-oxopyrimidine <=> 6-[(1S,2R)-1,2-dihydroxy-3-triphosphooxypropyl]-7,8-dihydropterin + H2O  (nucleus)
   Genes: GCH1
   Evidence: PMID 10727395

14. MAR08738, EC 4.2.3.12
   6-[(1S,2R)-1,2-dihydroxy-3-triphosphooxypropyl]-7,8-dihydropterin => 6-pyruvoyltetrahydropterin + triphosphate  (nucleus)
   Genes: PTS

15. MAR08739, EC 1.1.1.153
   6-pyruvoyltetrahydropterin + 2 H+ + 2 NADPH => 2 NADP+ + tetrahydrobiopterin  (nucleus)
   Genes: SPR

16. MAR04834, EC 3.5.4.16
   2,5-diaminopyrimidine nucleoside triphosphate + formate + H+ <=> formamidopyrimidine nucleoside triphosphate + H2O  (nucleus)
   Genes: GCH1
   Evidence: PMID 10727395

17. MAR04169, EC 3.5.4.16
   GTP + H2O => formamidopyrimidine nucleoside triphosphate  (cytosol)
   Genes: GCH1
   Evidence: PMID 10727395

18. MAR04170, EC 3.5.4.16
   GTP + H2O => formamidopyrimidine nucleoside triphosphate  (nucleus)
   Genes: GCH1
   Evidence: PMID 10727395

19. MAR04539, EC 4.2.1.96
   4alpha-hydroxytetrahydrobiopterin <=> H2O + O2-4a-cyclic-tetrahydrobiopterin  (cytosol)
   Genes: PCBD2 or PCBD1
   Evidence: PMID 10727395, 8921004, 10727395, 10727395, 10727395

20. MAR04541, EC 4.2.1.96
   O2-4a-cyclic-tetrahydrobiopterin <=> quinonoid dihydrobiopterin  (cytosol)
   Genes: PCBD2 or PCBD1

21. MAR04543, EC 4.2.1.96
   4alpha-hydroxytetrahydrobiopterin <=> H2O + quinonoid dihydrobiopterin  (cytosol)
   Genes: PCBD2 or PCBD1
   Evidence: PMID 1988938, 1355046, 10727395

22. MAR04540, EC 4.2.1.96
   4alpha-hydroxytetrahydrobiopterin <=> H2O + O2-4a-cyclic-tetrahydrobiopterin  (nucleus)
   Genes: PCBD2 or PCBD1
   Evidence: PMID 10727395, 8921004, 10727395, 10727395, 10727395

23. MAR04542, EC 4.2.1.96
   O2-4a-cyclic-tetrahydrobiopterin <=> quinonoid dihydrobiopterin  (nucleus)
   Genes: PCBD2 or PCBD1
   Evidence: PMID 8921004

24. MAR04544, EC 4.2.1.96
   4alpha-hydroxytetrahydrobiopterin <=> H2O + quinonoid dihydrobiopterin  (nucleus)
   Genes: PCBD2 or PCBD1
   Evidence: PMID 1988938, 1355046, 10727395

25. MAR04835, EC 3.5.4.16
   2,5-diamino-6-(5-triphosphoryl-3,4-trihydroxy-2-oxopentyl)-amino-4-oxopyrimidine <=> 2,5-diaminopyrimidine nucleoside triphosphate  (cytosol)
   Genes: GCH1
   Evidence: PMID 10727395

26. MAR04836, EC 3.5.4.16
   2,5-diamino-6-(5-triphosphoryl-3,4-trihydroxy-2-oxopentyl)-amino-4-oxopyrimidine <=> 2,5-diaminopyrimidine nucleoside triphosphate  (nucleus)
   Genes: GCH1
   Evidence: PMID 10727395

27. MAR08538, EC 4.2.1.96
   4alpha-hydroxytetrahydrobiopterin => dihydrobiopterin + H2O  (cytosol)
   Genes: PCBD2 or PCBD1